Enterobacter-Hormaechei (paromita98/RECONSTRUCTION-OF-GENOME-SCALE-METABOLIC-MODEL): mevalonate pathway IV (archaea)
Organism: Enterobacter hormaechei
4 reactions and 8 genes.

1. Acetyl-CoA:acetyl-CoA C-acetyltransferase (rxn00178_c0), EC 2.3.1.16, 2.3.1.9
   2 Acetyl-CoA <=> CoA + Acetoacetyl-CoA  (cytosol)
   Genes: NZ_CP035385_1_2227434_2228636 or NZ_CP035385_1_3339826_3338519 or NZ_CP035385_1_3798808_3797645 or NZ_CP035385_1_45857_47017 or NZ_CP035385_1_4611941_4613101

2. Isopentenyl-diphosphate delta3-delta2-isomerase (rxn00830_c0), EC 5.3.3.2
   Isopentenyldiphosphate <=> DMAPP  (cytosol)
   Genes: NZ_CP035385_1_3826138_3826665

3. butanoyl-CoA:acetyl-CoA C-butanoyltransferase (rxn00874_c0), EC 2.3.1.16, 2.3.1.9
   Acetyl-CoA + Butyryl-CoA <=> CoA + 3-Oxohexanoyl-CoA  (cytosol)
   Genes: NZ_CP035385_1_2227437_2228636 or NZ_CP035385_1_3798799_3797633

4. Isopentenyl phosphate isomerase (rxn13773_c0), EC 5.3.3.2
   Isopentenyl phosphate <=> DMAP  (cytosol)
   Genes: NZ_CP035385_1_3826138_3826665

Genes: NZ_CP035385_1_2227434_2228636, NZ_CP035385_1_3339826_3338519, NZ_CP035385_1_3798808_3797645, NZ_CP035385_1_45857_47017, NZ_CP035385_1_4611941_4613101, NZ_CP035385_1_3826138_3826665, NZ_CP035385_1_2227437_2228636, NZ_CP035385_1_3798799_3797633